A KEGG organism pathway
Organism: Polaribacter sp. BM10 (Prokaryotes > Bacteria > Bacteroidota > Polaribacter)
Genes are placed on KEGG's reference pathway by orthology. The organism may not use every step.

Genes
* BXQ17_05460: 30S ribosomal protein S1 [K02945]
* BXQ17_08795: 30S ribosomal protein S2 [K02967]
* BXQ17_06460: 30S ribosomal protein S3 [K02982]
* BXQ17_06365: 30S ribosomal protein S4 [K02986]
* BXQ17_06405: 30S ribosomal protein S5 [K02988]
* BXQ17_03715: 30S ribosomal protein S6 [K02990]
* BXQ17_06505: 30S ribosomal protein S7 [K02992]
* BXQ17_06420: 30S ribosomal protein S8 [K02994]
* BXQ17_08790: 30S ribosomal protein S9 [K02996]
* BXQ17_06495: 30S ribosomal protein S10 [K02946]
* BXQ17_06370: 30S ribosomal protein S11 [K02948]
* BXQ17_06510: 30S ribosomal protein S12 [K02950]
* BXQ17_06375: 30S ribosomal protein S13 [K02952]
* BXQ17_06425: 30S ribosomal protein S14 [K02954]
* BXQ17_12625: 30S ribosomal protein S15 [K02956]
* BXQ17_13405: 30S ribosomal protein S16 [K02959]
* BXQ17_06445: 30S ribosomal protein S17 [K02961]
* BXQ17_03710: 30S ribosomal protein S18 [K02963]
* BXQ17_06470: 30S ribosomal protein S19 [K02965]
* BXQ17_08445: 30S ribosomal protein S20 [K02968]
* BXQ17_00870: 30S ribosomal protein S21 [K02970]
* BXQ17_00930: 50S ribosomal protein L1 [K02863]
* BXQ17_06475: 50S ribosomal protein L2 [K02886]
* BXQ17_06490: 50S ribosomal protein L3 [K02906]
* BXQ17_06485: 50S ribosomal protein L4 [K02926]
* BXQ17_06430: 50S ribosomal protein L5 [K02931]
* BXQ17_06415: 50S ribosomal protein L6 [K02933]
* BXQ17_00940: 50S ribosomal protein L7/L12 [K02935]
* BXQ17_03705: 50S ribosomal protein L9 [K02939]
* BXQ17_00935: 50S ribosomal protein L10 [K02864]
* BXQ17_00925: 50S ribosomal protein L11 [K02867]
* BXQ17_08785: 50S ribosomal protein L13 [K02871]
* BXQ17_06440: 50S ribosomal protein L14 [K02874]
* BXQ17_06395: 50S ribosomal protein L15 [K02876]
* BXQ17_06455: 50S ribosomal protein L16 [K02878]
* BXQ17_06355: 50S ribosomal protein L17 [K02879]
* BXQ17_06410: 50S ribosomal protein L18 [K02881]
* BXQ17_00660: 50S ribosomal protein L19 [K02884]
* BXQ17_13755: 50S ribosomal protein L20 [K02887]
* BXQ17_11895: 50S ribosomal protein L21 [K02888]
* BXQ17_06465: 50S ribosomal protein L22 [K02890]
* BXQ17_06480: 50S ribosomal protein L23 [K02892]
* BXQ17_06435: 50S ribosomal protein L24 [K02895]
* BXQ17_09645: 50S ribosomal protein L25/general stress protein Ctc [K02897]
* BXQ17_11900: 50S ribosomal protein L27 [K02899]
* BXQ17_05125: 50S ribosomal protein L28 [K02902]
* BXQ17_06450: 50S ribosomal protein L29 [K02904]
* BXQ17_06400: 50S ribosomal protein L30 [K02907]
* BXQ17_06265: 50S ribosomal protein L31 [K02909]
* BXQ17_12135: 50S ribosomal protein L32 [K02911]
* BXQ17_05120: 50S ribosomal protein L33 [K02913]
* BXQ17_05265: 50S ribosomal protein L34 [K02914]
* BXQ17_13760: 50S ribosomal protein L35 [K02916]
* BXQ17_06380: 50S ribosomal protein L36 [K02919]
* BXQ17_05500: 16S ribosomal RNA [K01977]
* BXQ17_05530: 16S ribosomal RNA [K01977]
* BXQ17_05560: 16S ribosomal RNA [K01977]
* BXQ17_05590: 16S ribosomal RNA [K01977]
* BXQ17_05620: 16S ribosomal RNA [K01977]
* BXQ17_13775: 16S ribosomal RNA [K01977]
* BXQ17_05545: 23S ribosomal RNA [K01980]
* BXQ17_05485: 23S ribosomal RNA [K01980]
* BXQ17_05515: 23S ribosomal RNA [K01980]
* BXQ17_05575: 23S ribosomal RNA [K01980]
* BXQ17_05605: 23S ribosomal RNA [K01980]
* BXQ17_13790: 23S ribosomal RNA [K01980]
* rrf (BXQ17_05480): 5S ribosomal RNA [K01985]
* rrf (BXQ17_05540): 5S ribosomal RNA [K01985]
* rrf (BXQ17_05570): 5S ribosomal RNA [K01985]
* rrf (BXQ17_05600): 5S ribosomal RNA [K01985]
* rrf (BXQ17_13795): 5S ribosomal RNA [K01985]
* rrf (BXQ17_05510): 5S ribosomal RNA [K01985]

The pathway described above: Ribosome - Polaribacter sp. BM10
KEGG pathway pola03010
Class: Genetic Information Processing > Translation
